Pathway: RNA polymerase - Enterobacter sp. R4-368
KEGG pathway enr03020
Organism: Enterobacter sp. R4-368 (Prokaryotes > Bacteria > Enterobacteria > Enterobacter)
The steps and any description are KEGG's general ones. This genome's genes are matched to them by orthology.
Class: Genetic Information Processing > Transcription

[Genes]
* rpoB (H650_16505): DNA-directed RNA polymerase subunit beta [K03043; EC 2.7.7.6]
* H650_16510: DNA-directed RNA polymerase subunit beta' [K03046; EC 2.7.7.6]
* H650_12945: DNA-directed RNA polymerase subunit alpha [K03040; EC 2.7.7.6]
* rpoZ (H650_14580): DNA-directed RNA polymerase subunit omega [K03060; EC 2.7.7.6]
